One subsystem of iCN718 strain model 470.1574, a genome-scale metabolic model of Acinetobacter baumannii strain 470.1574: 13 reactions and 14 genes.

1. HCO3 equilibration reaction, EC 4.2.1.1
   CO2 + H2O => H+ + Bicarbonate  (cytosol)
   Genes: ABAYE0262 or ABAYE2809

2. Nitrate reductase (Menaquinol-8)
   2 H+ [cytosol] + Menaquinol 8 [cytosol] + Nitrate [cytosol] => H2O [cytosol] + 2 H+ [extracellular space] + Menaquinone 8 [cytosol] + Nitrite [cytosol]
   Genes: ABAYE1546

3. Nitrite Reductase (NADH), EC 1.7.1.15, 1.7.1.4
   5 H+ + 3 NADH + Nitrite => 2 H2O + 3 NAD+ + Ammonium  (cytosol)
   Genes: ABAYE1544

4. Nitrite Reductase (NADPH), EC 1.7.1.4
   5 H+ + 3 NADPH + Nitrite => 2 H2O + 3 NADP+ + Ammonium  (cytosol)
   Genes: ABAYE1544

5. 2-nitropropane dioxygenase, EC 1.13.11.32, 1.13.12.16
   2 2-Nitropropane + O2 <=> 2 Acetone + 2 H+ + 2 Nitrite  (cytosol)
   Genes: ABAYE0966

6. L-aspartase, EC 4.3.1.1
   L-Aspartate <=> Fumarate + Ammonium  (cytosol)
   Genes: aspA

7. D-Amino acid dehydrogenase, EC 1.4.99.1
   D-Alanine + FAD + H2O <=> FADH2 + Ammonium + Pyruvate  (cytosol)
   Genes: ABAYE1567 or ABAYE3774

8. ANDO1
   Anthranilate + NADH + O2 => Catechol + CO2 + NAD+ + Ammonia  (cytosol)
   Genes: ABAYE1896 and ABAYE1897

9. ANDO2
   Anthranilate + NADPH + O2 => Catechol + CO2 + NADP+ + Ammonia  (cytosol)
   Genes: ABAYE1896 and ABAYE1897

10. Glutamate synthase (NADPH), EC 1.4.1.13
   2-Oxoglutarate + L-Glutamine + H+ + NADPH <=> 2 L-Glutamate + NADP+  (cytosol)
   Genes: ABAYE0298 and ABAYE0299

11. Glutamate synthase  NADH2, EC 1.4.1.14
   2-Oxoglutarate + L-Glutamine + H+ + NADH <=> 2 L-Glutamate + NAD+  (cytosol)
   Genes: ABAYE0298 and ABAYE0299

12. Glutamate dehydrogenase (NAD), EC 1.4.1.2, 1.4.1.3, 1.4.1.4
   L-Glutamate + H2O + NAD+ <=> 2-Oxoglutarate + 2 H+ + NADH + Ammonia  (cytosol)
   Genes: ABAYE0351 or ABAYE2764

13. Glutamate dehydrogenase (NADP), EC 1.4.1.13, 1.4.1.3, 1.4.1.4
   L-Glutamate + H2O + NADP+ <=> 2-Oxoglutarate + H+ + NADPH + Ammonium  (cytosol)
   Genes: ABAYE0351 or ABAYE2764

Subsystem: Nitrogen metabolism